2-Acyl-sn-glycero-3-phosphoglycerol (N-C16:1) metabolism (SMP0709620)

Organism: Haemophilus influenzae F3047
Category: Metabolite Pathway / Metabolic
Propagated by homology from SMP0653539

Description:
The metabolism of 1-Acyl-sn-glycero-3-phosphoethanolamine compounds represents a tightly coordinated sequence of biosynthetic and degradative processes that connect lipid metabolism with central carbon pathways such as glycolysis. The pathway typically begins with the formation of glycerol 3-phosphate, generated through the NADPH-dependent reduction of dihydroxyacetone phosphate (DHAP) by glycerol-3-phosphate dehydrogenase, linking the lipid pathway to glycolytic intermediates. This glycerol 3-phosphate then serves as a foundational scaffold for phospholipid biosynthesis. In the first acylation step, glycerol-3-phosphate acyltransferase transfers an acyl group from a corresponding acyl-CoA (such as lauroyl-, myristoyl-, or palmitoyl-CoA) to the sn-1 position, producing a lysophosphatidic acid (LysoPA) species. A second acyl chain, typically unsaturated, is added at the sn-2 position by 1-acylglycerol-3-phosphate O-acyltransferase, forming a fully acylated phosphatidic acid (PA). This PA is then activated by CDP-diglyceride synthetase using cytidine triphosphate (CTP) to yield CDP-diacylglycerol (CDP-DG), a key intermediate in the biosynthesis of phospholipids. Through the action of phosphatidylserine synthase, L-serine is incorporated to form phosphatidylserine (PS), which is subsequently decarboxylated by phosphatidylserine decarboxylase to produce phosphatidylethanolamine (PE). This PE can then undergo N-acylation of its ethanolamine headgroup, catalyzed by phospholipase A1, which transfers an additional acyl group (often saturated) from an acyl-CoA to form 1-Acyl-sn-glycero-3-phosphoethanolamine (N-acyl-PE). At this point, the N-acyl-PE molecule may function as a membrane-associated signaling or structural lipid. However, it can also be routed back into central metabolism. Glycerophosphoryl diester phosphodiesterase hydrolyzes the compound to yield 1-acyl-sn-glycerol 3-phosphate, ethanolamine, and a proton. The liberated ethanolamine is further catabolized by ethanolamine ammonia-lyase, which converts it into acetaldehyde and ammonia. Acetaldehyde is then oxidized by acetaldehyde dehydrogenase in the presence of NAD⁺ and Coenzyme A to form acetyl-CoA, a core metabolic intermediate that feeds directly into the TCA cycle or glycolysis via the acetyl-CoA.